Cardiolipin Biosynthesis CL(i-12:0/i-15:0/i-24:0/i-15:0) (SMP0052346, PW053254)

Organism: Homo sapiens
Category: Disease

Description
Cardiolipin (CL) is an important component of the inner mitochondrial membrane where it constitutes about 20% of the total lipid composition. It is essential for the optimal function of numerous enzymes that are involved in mitochondrial energy metabolism. (Wikipedia) Cardiolipin biosynthesis occurs mainly in the mitochondria, but there also exists an alternative synthesis route for CDP-diacylglycerol that takes place in the endoplasmic reticulum. This second route may supplement this pathway. All membrane-localized enzymes are coloured dark green in the image. First, dihydroxyacetone phosphate (or glycerone phosphate) from glycolysis is used by the cytosolic enzyme glycerol-3-phosphate dehydrogenase [NAD(+)] to synthesize sn-glycerol 3-phosphate. Second, the mitochondrial outer membrane enzyme glycerol-3-phosphate acyltransferase esterifies an acyl-group to the sn-1 position of sn-glycerol 3-phosphate to form 1-acyl-sn-glycerol 3-phosphate (lysophosphatidic acid or LPA). Third, the enzyme 1-acyl-sn-glycerol-3-phosphate acyltransferase converts LPA into phosphatidic acid (PA or 1,2-diacyl-sn-glycerol 3-phosphate) by esterifying an acyl-group to the sn-2 position of the glycerol backbone. PA is then transferred to the inner mitochondrial membrane to continue cardiolipin synthesis. Fourth, magnesium-dependent phosphatidate cytidylyltransferase catalyzes the conversion of PA into CDP-diacylglycerol. Fifth, CDP-diacylglycerol--glycerol-3-phosphate 3-phosphatidyltransferase synthesizes phosphatidylglycerophosphate (PGP). Sixth, phosphatidylglycerophosphatase and protein-tyrosine phosphatase dephosphorylates PGP to form phosphatidylglycerol (PG). Last, cardiolipin synthase catalyzes the synthesis of cardiolipin by transferring a phosphatidyl group from a second CDP-diacylglycerol to PG. It requires a divalent metal cation cofactor. Newly synthesized cardiolipins undergo remodeling, a process carried out by the enzyme tafazzin. A mutated tafazzin gene disrupts this post-synthetic remodeling and causes Barth syndrome (BTHS), an X-linked human disease (PMID: 16973164). BTHS patients seem to lack acyl specificity and consequently, many potential cardiolipin species can exist (PMID: 16226238).

Reactions
1. NADH + Dihydroxyacetone phosphate + Hydrogen Ion => NAD + Glycerol 3-phosphate; catalysed by Glycerol-3-phosphate dehydrogenase [NAD(+)], cytoplasmic (GPD1)
2. Isododecanoyl-CoA + Glycerol 3-phosphate => Coenzyme A + LPA(i-12:0/0:0); catalysed by Glycerol-3-phosphate acyltransferase 1, mitochondrial (GPAM)
3. LPA(i-12:0/0:0) + Isopentadecanoyl-CoA => Coenzyme A + PA(i-12:0/i-15:0); catalysed by 1-acyl-sn-glycerol-3-phosphate acyltransferase epsilon (AGPAT5)
4. Cytidine triphosphate + PA(i-12:0/i-15:0) => Pyrophosphate + CDP-DG(i-12:0/i-15:0); catalysed by Phosphatidate cytidylyltransferase 2 (CDS2); EC 2.7.7.41
5. Glycerol 3-phosphate + CDP-DG(i-12:0/i-15:0) => PGP(i-12:0/i-15:0) + Cytidine monophosphate; catalysed by CDP-diacylglycerol--glycerol-3-phosphate 3-phosphatidyltransferase, mitochondrial (PGS1); EC 2.7.8.5
6. PGP(i-12:0/i-15:0) + Water => PG(i-12:0/i-15:0) + Phosphate; catalysed by Phosphatidylglycerophosphatase and protein-tyrosine phosphatase 1 (PTPMT1)
7. PG(i-12:0/i-15:0) + CDP-DG(i-24:0/i-15:0) => Cytidine monophosphate + CL(i-12:0/i-15:0/i-24:0/i-15:0); catalysed by Cardiolipin synthase (CRLS1)

Linked pathways
Glycolysis via Dihydroxyacetone phosphate

Proteins
Phosphatidate cytidylyltransferase 2 (CDS2, O95674); Cardiolipin synthase (CRLS1, Q9UJA2); CDP-diacylglycerol--glycerol-3-phosphate 3-phosphatidyltransferase, mitochondrial (PGS1, Q32NB8); Glycerol-3-phosphate acyltransferase 1, mitochondrial (GPAM, Q9HCL2); Glycerol-3-phosphate dehydrogenase [NAD(+)], cytoplasmic (GPD1, P21695); Phosphatidylglycerophosphatase and protein-tyrosine phosphatase 1 (PTPMT1, Q8WUK0); 1-acyl-sn-glycerol-3-phosphate acyltransferase epsilon (AGPAT5, Q9NUQ2)

Metabolites
CDP-DG(i-12:0/i-15:0); CDP-DG(i-24:0/i-15:0); CL(i-12:0/i-15:0/i-24:0/i-15:0); Coenzyme A; Cytidine monophosphate; Cytidine triphosphate; Dihydroxyacetone phosphate; Glycerol 3-phosphate; Hydrogen Ion; Isododecanoyl-CoA; Isopentadecanoyl-CoA; LPA(i-12:0/0:0); NAD; NADH; PA(i-12:0/i-15:0); PG(i-12:0/i-15:0); PGP(i-12:0/i-15:0); Phosphate; Pyrophosphate; Water

References
PMID 16678169, PMID 21173190, PMID 22409430, PMID 18238778, PMID 16460752, PMID 24549054, PMID 7772607, PMID 14702039, PMID 17974005